Transport, Inner Membrane in an organism or community that the file does not name (part 1 of 2)
Subsystem of iAF1260 (Alef125/Biology), a genome-scale metabolic model of an organism or community that the file does not name. It holds 299 reactions.
The model file names no subsystems; reactions are grouped by the subsystem or pathway that their identifiers have in BiGG, VMH, KEGG or MetaCyc, so a group may be only a fragment of its pathway.

1. 1,2 diacylglycerol transport via flipping (periplasm to cytoplasm, n-C12:0)
   1,2-Diacyl-sn-glycerol (didodecanoyl, n-C12:0) [periplasm] → 1,2-Diacyl-sn-glycerol (didodecanoyl, n-C12:0) [cytosol]

2. 1,2 diacylglycerol transport via flipping (periplasm to cytoplasm, n-C14:0)
   1,2-Diacyl-sn-glycerol (ditetradecanoyl, n-C14:0) [periplasm] → 1,2-Diacyl-sn-glycerol (ditetradecanoyl, n-C14:0) [cytosol]

3. 1,2 diacylglycerol transport via flipping (periplasm to cytoplasm, n-C14:1)
   1,2-Diacyl-sn-glycerol (ditetradec-7-enoyl, n-C14:1) [periplasm] → 1,2-Diacyl-sn-glycerol (ditetradec-7-enoyl, n-C14:1) [cytosol]

4. 1,2 diacylglycerol transport via flipping (periplasm to cytoplasm, n-C16:0)
   1,2-Diacyl-sn-glycerol (dihexadecanoyl, n-C16:0) [periplasm] → 1,2-Diacyl-sn-glycerol (dihexadecanoyl, n-C16:0) [cytosol]

5. 1,2 diacylglycerol transport via flipping (periplasm to cytoplasm, n-C16:1)
   1,2-Diacyl-sn-glycerol (dihexadec-9-enoyl, n-C16:1) [periplasm] → 1,2-Diacyl-sn-glycerol (dihexadec-9-enoyl, n-C16:1) [cytosol]

6. 1,2 diacylglycerol transport via flipping (periplasm to cytoplasm, n-C18:0)
   1,2-Diacyl-sn-glycerol (dioctadecanoyl, n-C18:0) [periplasm] → 1,2-Diacyl-sn-glycerol (dioctadecanoyl, n-C18:0) [cytosol]

7. 1,2 diacylglycerol transport via flipping (periplasm to cytoplasm, n-C18:1)
   1,2-Diacyl-sn-glycerol (dioctadec-11-enoyl, n-C18:1) [periplasm] → 1,2-Diacyl-sn-glycerol (dioctadec-11-enoyl, n-C18:1) [cytosol]

8. (R)-Propane-1,2-diol facilitated transport (periplasm)
   (R)-Propane-1,2-diol [periplasm] ⇌ (R)-Propane-1,2-diol [cytosol]

9. (S)-Propane-1,2-diol facilitated transport (periplasm)
   (S)-Propane-1,2-diol [periplasm] ⇌ (S)-Propane-1,2-diol [cytosol]

10. 1,4-alpha-D-glucan transport via ABC system (periplasm)
   1,4-alpha-D-glucan [periplasm] + ATP C10H12N5O13P3 [cytosol] + H2O [cytosol] → 1,4-alpha-D-glucan [cytosol] + ADP C10H12N5O10P2 [cytosol] + H+ [cytosol] + Phosphate [cytosol]

11. 2,3-diaminopropionate transport in via proton symport
   2,3-diaminopropionate [periplasm] + H+ [periplasm] → 2,3-diaminopropionate [cytosol] + H+ [cytosol]

12. 2-Acyl-sn-glycero-3-phosphatidate (n-C12:0) transporter via facilitated diffusion (periplasm)
   2-dodecanoyl-sn-glycerol 3-phosphate [periplasm] → 2-dodecanoyl-sn-glycerol 3-phosphate [cytosol]

13. 2-Acyl-sn-glycero-3-phosphatidate (n-C14:0) transporter via facilitated diffusion (periplasm)
   2-tetradecanoyl-sn-glycerol 3-phosphate [periplasm] → 2-tetradecanoyl-sn-glycerol 3-phosphate [cytosol]

14. 2-Acyl-sn-glycero-3-phosphatidate (n-C14:1) transporter via facilitated diffusion (periplasm)
   2-tetradec-7-enoyl-sn-glycerol 3-phosphate [periplasm] → 2-tetradec-7-enoyl-sn-glycerol 3-phosphate [cytosol]

15. 2-Acyl-sn-glycero-3-phosphatidate (n-C16:0) transporter via facilitated diffusion (periplasm)
   2-hexadecanoyl-sn-glycerol 3-phosphate [periplasm] → 2-hexadecanoyl-sn-glycerol 3-phosphate [cytosol]

16. 2-Acyl-sn-glycero-3-phosphatidate (n-C16:1) transporter via facilitated diffusion (periplasm)
   2-hexadec-9-enoyl-sn-glycerol 3-phosphate [periplasm] → 2-hexadec-9-enoyl-sn-glycerol 3-phosphate [cytosol]

17. 2-Acyl-sn-glycero-3-phosphatidate (n-C18:0) transporter via facilitated diffusion (periplasm)
   2-octadecanoyl-sn-glycerol 3-phosphate [periplasm] → 2-octadecanoyl-sn-glycerol 3-phosphate [cytosol]

18. 2-Acyl-sn-glycero-3-phosphatidate (n-C18:1) transporter via facilitated diffusion (periplasm)
   2-octadec-11-enoyl-sn-glycerol 3-phosphate [periplasm] → 2-octadec-11-enoyl-sn-glycerol 3-phosphate [cytosol]

19. 2-Acyl-sn-glycero-3-phosphoethanolamine (n-C12:0) transporter via facilitated diffusion (periplasm)
   2-Acyl-sn-glycero-3-phosphoethanolamine (n-C12:0) [periplasm] → 2-Acyl-sn-glycero-3-phosphoethanolamine (n-C12:0) [cytosol]

20. 2-Acyl-sn-glycero-3-phosphoethanolamine (n-C14:0) transporter via facilitated diffusion (periplasm)
   2-Acyl-sn-glycero-3-phosphoethanolamine (n-C14:0) [periplasm] → 2-Acyl-sn-glycero-3-phosphoethanolamine (n-C14:0) [cytosol]

21. 2-Acyl-sn-glycero-3-phosphoethanolamine (n-C14:1) transporter via facilitated diffusion (periplasm)
   2-Acyl-sn-glycero-3-phosphoethanolamine (n-C14:1) [periplasm] → 2-Acyl-sn-glycero-3-phosphoethanolamine (n-C14:1) [cytosol]

22. 2-Acyl-sn-glycero-3-phosphoethanolamine (n-C16:0) transporter via facilitated diffusion (periplasm)
   2-Acyl-sn-glycero-3-phosphoethanolamine (n-C16:0) [periplasm] → 2-Acyl-sn-glycero-3-phosphoethanolamine (n-C16:0) [cytosol]

23. 2-Acyl-sn-glycero-3-phosphoethanolamine (n-C16:1) transporter via facilitated diffusion (periplasm)
   2-Acyl-sn-glycero-3-phosphoethanolamine (n-C16:1) [periplasm] → 2-Acyl-sn-glycero-3-phosphoethanolamine (n-C16:1) [cytosol]

24. 2-Acyl-sn-glycero-3-phosphoethanolamine (n-C18:0) transporter via facilitated diffusion (periplasm)
   2-Acyl-sn-glycero-3-phosphoethanolamine (n-C18:0) [periplasm] → 2-Acyl-sn-glycero-3-phosphoethanolamine (n-C18:0) [cytosol]

25. 2-Acyl-sn-glycero-3-phosphoethanolamine (n-C18:1) transporter via facilitated diffusion (periplasm)
   2-Acyl-sn-glycero-3-phosphoethanolamine (n-C18:1) [periplasm] → 2-Acyl-sn-glycero-3-phosphoethanolamine (n-C18:1) [cytosol]

26. 2-Acyl-sn-glycero-3-phosphoglycerol (n-C12:0) transporter via facilitated diffusion (periplasm)
   2-Acyl-sn-glycero-3-phosphoglycerol (n-C12:0) [periplasm] → 2-Acyl-sn-glycero-3-phosphoglycerol (n-C12:0) [cytosol]

27. 2-Acyl-sn-glycero-3-phosphoglycerol (n-C14:0) transporter via facilitated diffusion (periplasm)
   2-Acyl-sn-glycero-3-phosphoglycerol (n-C14:0) [periplasm] → 2-Acyl-sn-glycero-3-phosphoglycerol (n-C14:0) [cytosol]

28. 2-Acyl-sn-glycero-3-phosphoglycerol (n-C14:1) transporter via facilitated diffusion (periplasm)
   2-Acyl-sn-glycero-3-phosphoglycerol (n-C14:1) [periplasm] → 2-Acyl-sn-glycero-3-phosphoglycerol (n-C14:1) [cytosol]

29. 2-Acyl-sn-glycero-3-phosphoglycerol (n-C16:0) transporter via facilitated diffusion (periplasm)
   2-Acyl-sn-glycero-3-phosphoglycerol (n-C16:0) [periplasm] → 2-Acyl-sn-glycero-3-phosphoglycerol (n-C16:0) [cytosol]

30. 2-Acyl-sn-glycero-3-phosphoglycerol (n-C16:1) transporter via facilitated diffusion (periplasm)
   2-Acyl-sn-glycero-3-phosphoglycerol (n-C16:1) [periplasm] → 2-Acyl-sn-glycero-3-phosphoglycerol (n-C16:1) [cytosol]

31. 2-Acyl-sn-glycero-3-phosphoglycerol (n-C18:0) transporter via facilitated diffusion (periplasm)
   2-Acyl-sn-glycero-3-phosphoglycerol (n-C18:0) [periplasm] → 2-Acyl-sn-glycero-3-phosphoglycerol (n-C18:0) [cytosol]

32. 2-Acyl-sn-glycero-3-phosphoglycerol (n-C18:1) transporter via facilitated diffusion (periplasm)
   2-Acyl-sn-glycero-3-phosphoglycerol (n-C18:1) [periplasm] → 2-Acyl-sn-glycero-3-phosphoglycerol (n-C18:1) [cytosol]

33. 5-Dehydro-D-gluconate transport via proton symport, reversible (periplasm)
   5-Dehydro-D-gluconate [periplasm] + H+ [periplasm] ⇌ 5-Dehydro-D-gluconate [cytosol] + H+ [cytosol]

34. Acetoacetate transport via proton symport  (periplasm)
   Acetoacetate [periplasm] + H+ [periplasm] ⇌ Acetoacetate [cytosol] + H+ [cytosol]

35. Acetaldehyde reversible transport (periplasm)
   Acetaldehyde [periplasm] ⇌ Acetaldehyde [cytosol]

36. N-Acetyl-D-glucosamine transport via PEP:Pyr PTS  (periplasm)
   Phosphoenolpyruvate [cytosol] + N-Acetyl-D-glucosamine [periplasm] → Pyruvate [cytosol] + N-Acetyl-D-glucosamine 6-phosphate [cytosol]

37. Pyruvate reversible transport via proton symport (periplasm)
   Pyruvate [periplasm] + H+ [periplasm] ⇌ H+ [cytosol] + Pyruvate [cytosol]

38. N-acetyl-D-mannosamine transport via PTS  (periplasm)
   N-Acetyl-D-mannosamine [periplasm] + Phosphoenolpyruvate [cytosol] → N-Acetyl-D-mannosamine 6-phosphate [cytosol] + Pyruvate [cytosol]

39. N-acetylmuramate transport via PEP:Pyr PTS (periplasm)
   N-Acetylmuramate [periplasm] + Phosphoenolpyruvate [cytosol] → N-acetylmuramate 6-phosphate [cytosol] + Pyruvate [cytosol]

40. N-acetylneuraminate proton symport (periplasm)
   N-Acetylneuraminate [periplasm] + H+ [periplasm] → N-Acetylneuraminate [cytosol] + H+ [cytosol]

41. O-Acetyl-L-serine export via facilitated transport
   O-Acetyl-L-serine [cytosol] → O-Acetyl-L-serine [periplasm]

42. Acetate reversible transport via proton symport (periplasm)
   Acetate [periplasm] + H+ [periplasm] ⇌ Acetate [cytosol] + H+ [cytosol]

43. Na+/Acetate symport (periplasm)
   Sodium [periplasm] + Acetate [periplasm] → Sodium [cytosol] + Acetate [cytosol]

44. Adenine transport via proton symport (reversible) (periplasm)
   Adenine [periplasm] + H+ [periplasm] ⇌ Adenine [cytosol] + H+ [cytosol]

45. Adenosine transport in via proton symport (periplasm)
   Adenosine [periplasm] + H+ [periplasm] → Adenosine [cytosol] + H+ [cytosol]

46. Adenosylcobalamin transport via ABC system (periplasm)
   Adenosylcobalamin [periplasm] + ATP C10H12N5O13P3 [cytosol] + H2O [cytosol] → Adenosylcobalamin [cytosol] + ADP C10H12N5O10P2 [cytosol] + H+ [cytosol] + Phosphate [cytosol]

47. 2-oxoglutarate reversible transport via symport (periplasm)
   2-Oxoglutarate [periplasm] + H+ [periplasm] ⇌ 2-Oxoglutarate [cytosol] + H+ [cytosol]

48. L-alanine transport via ABC system (periplasm)
   ala-L [periplasm] + ATP C10H12N5O13P3 [cytosol] + H2O [cytosol] → ala-L [cytosol] + ADP C10H12N5O10P2 [cytosol] + H+ [cytosol] + Phosphate [cytosol]

49. D-alanyl-D-alanine (DalaDala) transport via ABC system (periplasm)
   D-Alanyl-D-alanine [periplasm] + ATP C10H12N5O13P3 [cytosol] + H2O [cytosol] → D-Alanyl-D-alanine [cytosol] + ADP C10H12N5O10P2 [cytosol] + H+ [cytosol] + Phosphate [cytosol]

50. L-alanine transport in via proton symport (periplasm)
   ala-L [periplasm] + H+ [periplasm] → ala-L [cytosol] + H+ [cytosol]

51. L-alanine transport in via sodium symport (periplasm)
   ala-L [periplasm] + Sodium [periplasm] → ala-L [cytosol] + Sodium [cytosol]

52. D-allose transport via ABC system (periplasm)
   all-D [periplasm] + ATP C10H12N5O13P3 [cytosol] + H2O [cytosol] → all-D [cytosol] + ADP C10H12N5O10P2 [cytosol] + H+ [cytosol] + Phosphate [cytosol]

53. Allantoin transport in via proton symport (periplasm)
   Allantoin [periplasm] + H+ [periplasm] ⇌ Allantoin [cytosol] + H+ [cytosol]

54. Aerobactin transport via ABC system (periplasm)
   arbtn-fe3 [periplasm] + ATP C10H12N5O13P3 [cytosol] + H2O [cytosol] → arbtn-fe3 [cytosol] + ADP C10H12N5O10P2 [cytosol] + H+ [cytosol] + Phosphate [cytosol]

55. L-ascorbate transport via PEP:Pyr PTS (periplasm)
   ascb-L [periplasm] + Phosphoenolpyruvate [cytosol] → L-ascorbate-6-phosphate [cytosol] + Pyruvate [cytosol]

56. L-asparagine transport via ABC system (periplasm)
   asn-L [periplasm] + ATP C10H12N5O13P3 [cytosol] + H2O [cytosol] → asn-L [cytosol] + ADP C10H12N5O10P2 [cytosol] + H+ [cytosol] + Phosphate [cytosol]

57. L-asparagine reversible transport via proton symport (periplasm)
   asn-L [periplasm] + H+ [periplasm] ⇌ asn-L [cytosol] + H+ [cytosol]

58. Arsenite efflux via ATP hydrolysis (periplasm), EC 3.6.3.16
   Arsenite [cytosol] + ATP C10H12N5O13P3 [cytosol] + H2O [cytosol] → Arsenite [periplasm] + ADP C10H12N5O10P2 [cytosol] + H+ [cytosol] + Phosphate [cytosol]

59. L-aspartate transport via ABC system (periplasm), EC 3.6.3.21
   asp-L [periplasm] + ATP C10H12N5O13P3 [cytosol] + H2O [cytosol] → ADP C10H12N5O10P2 [cytosol] + asp-L [cytosol] + H+ [cytosol] + Phosphate [cytosol]

60. Aspartate transport via proton symport (2 H) (periplasm)
   asp-L [periplasm] + 2 H+ [periplasm] → asp-L [cytosol] + 2 H+ [cytosol]

61. L-asparate transport via proton symport (3 H) (periplasm)
   asp-L [periplasm] + 3 H+ [periplasm] → asp-L [cytosol] + 3 H+ [cytosol]

62. L-aspartate transport in via proton symport (periplasm)
   asp-L [periplasm] + H+ [periplasm] → asp-L [cytosol] + H+ [cytosol]

63. Beta-alanine transport in via proton symport (periplasm)
   ala-B [periplasm] + H+ [periplasm] → ala-B [cytosol] + H+ [cytosol]

64. Butanesulfonate transport via ABC system (periplasm)
   Butanesulfonate [periplasm] + ATP C10H12N5O13P3 [cytosol] + H2O [cytosol] → Butanesulfonate [cytosol] + ADP C10H12N5O10P2 [cytosol] + H+ [cytosol] + Phosphate [cytosol]

65. Butyrate transport via proton symport, reversible (periplasm)
   Butyrate (n-C4:0) [periplasm] + H+ [periplasm] ⇌ Butyrate (n-C4:0) [cytosol] + H+ [cytosol]

66. Cobinamide transport via ABC system (uptake, periplasm), EC 3.6.3.33
   ATP C10H12N5O13P3 [cytosol] + Cobinamide [periplasm] + H2O [cytosol] → ADP C10H12N5O10P2 [cytosol] + Cobinamide [cytosol] + H+ [cytosol] + Phosphate [cytosol]

67. Cob(1)alamin transport via ABC system (periplasm), EC 3.6.3.33
   Cob(I)alamin [periplasm] + ATP C10H12N5O13P3 [cytosol] + H2O [cytosol] → Cob(I)alamin [cytosol] + ADP C10H12N5O10P2 [cytosol] + H+ [cytosol] + Phosphate [cytosol]

68. L-Cysteinylglycine (Cys-Gly) transport via ABC system (periplasm)
   Cys Gly C5H10N2O3S [periplasm] + ATP C10H12N5O13P3 [cytosol] + H2O [cytosol] → ADP C10H12N5O10P2 [cytosol] + Cys Gly C5H10N2O3S [cytosol] + H+ [cytosol] + Phosphate [cytosol]

69. Choline transport via ABC system (periplasm)
   Choline C5H14NO [periplasm] + ATP C10H12N5O13P3 [cytosol] + H2O [cytosol] → Choline C5H14NO [cytosol] + ADP C10H12N5O10P2 [cytosol] + H+ [cytosol] + Phosphate [cytosol]

70. Choline transport via proton symport (periplasm)
   Choline C5H14NO [periplasm] + H+ [periplasm] → Choline C5H14NO [cytosol] + H+ [cytosol]

71. CO2 transporter via diffusion (periplasm)
   CO2 [periplasm] ⇌ CO2 [cytosol]

72. Coprogen transport via ABC system (periplasm)
   Coprogen [periplasm] + ATP C10H12N5O13P3 [cytosol] + H2O [cytosol] → Coprogen [cytosol] + ADP C10H12N5O10P2 [cytosol] + H+ [cytosol] + Phosphate [cytosol]

73. L-carnitine transport via ABC system (periplasm)
   L-Carnitine [periplasm] + ATP C10H12N5O13P3 [cytosol] + H2O [cytosol] → L-Carnitine [cytosol] + ADP C10H12N5O10P2 [cytosol] + H+ [cytosol] + Phosphate [cytosol]

74. L-carnitine outward transport (H+ antiport)
   L-Carnitine [periplasm] + H+ [periplasm] ⇌ L-Carnitine [cytosol] + H+ [cytosol]

75. Carnitine/butyrobetaine antiporter (periplasm)
   L-Carnitine [periplasm] + Gamma-butyrobetaine [cytosol] → Gamma-butyrobetaine [periplasm] + L-Carnitine [cytosol]

76. Cytosine transport in via proton symport (periplasm)
   Cytosine [periplasm] + H+ [periplasm] → Cytosine [cytosol] + H+ [cytosol]

77. Crotonobetaine transport via ABC system (periplasm)
   Crotonobetaine [periplasm] + ATP C10H12N5O13P3 [cytosol] + H2O [cytosol] → ADP C10H12N5O10P2 [cytosol] + Crotonobetaine [cytosol] + H+ [cytosol] + Phosphate [cytosol]

78. Cronobetaine outward transport (H+ antiport)
   Crotonobetaine [periplasm] + H+ [periplasm] ⇌ Crotonobetaine [cytosol] + H+ [cytosol]

79. Cyanate transport via proton symport (periplasm)
   Cyanate [periplasm] + H+ [periplasm] → Cyanate [cytosol] + H+ [cytosol]

80. D-cysteine uptake via ABC system (periplasm)
   cys-D [periplasm] + ATP C10H12N5O13P3 [cytosol] + H2O [cytosol] → cys-D [cytosol] + ADP C10H12N5O10P2 [cytosol] + H+ [cytosol] + Phosphate [cytosol]

81. Cytidine transport in via proton symport (periplasm)
   Cytidine [periplasm] + H+ [periplasm] → Cytidine [cytosol] + H+ [cytosol]

82. Deoxyadenosine transport in via proton symport (periplasm)
   dad-2 [periplasm] + H+ [periplasm] → dad-2 [cytosol] + H+ [cytosol]

83. D-alanine transport in via proton symport (periplasm)
   ala-D [periplasm] + H+ [periplasm] → ala-D [cytosol] + H+ [cytosol]

84. M-diaminopimelic acid ABC transport (periplasm)
   Meso-2,6-Diaminoheptanedioate [periplasm] + ATP C10H12N5O13P3 [cytosol] + H2O [cytosol] → Meso-2,6-Diaminoheptanedioate [cytosol] + ADP C10H12N5O10P2 [cytosol] + H+ [cytosol] + Phosphate [cytosol]

85. Deoxycytidine transport in via proton symport (periplasm)
   Deoxycytidine [periplasm] + H+ [periplasm] → Deoxycytidine [cytosol] + H+ [cytosol]

86. 2-dehydro-3-deoxy-D-gluconate transport via proton symport, reversible (periplasm)
   2-Dehydro-3-deoxy-D-gluconate [periplasm] + H+ [periplasm] ⇌ 2-Dehydro-3-deoxy-D-gluconate [cytosol] + H+ [cytosol]

87. Deoxyguanosine transport in via proton symport (periplasm)
   Deoxyguanosine [periplasm] + H+ [periplasm] → Deoxyguanosine [cytosol] + H+ [cytosol]

88. Dihydroxyacetone transport via facilitated diffusion (periplasm)
   Dihydroxyacetone [periplasm] ⇌ Dihydroxyacetone [cytosol]

89. Deoxyinosine transport in via proton symport (periplasm)
   Deoxyinosine [periplasm] + H+ [periplasm] → Deoxyinosine [cytosol] + H+ [cytosol]

90. D-serine transport in via proton symport (periplasm)
   ser-D [periplasm] + H+ [periplasm] → H+ [cytosol] + ser-D [cytosol]

91. Deoxyuridine transport in via proton symport (periplasm)
   Deoxyuridine [periplasm] + H+ [periplasm] → Deoxyuridine [cytosol] + H+ [cytosol]

92. Ethanolamine transport in via proton symport
   Ethanolamine [periplasm] + H+ [periplasm] → Ethanolamine [cytosol] + H+ [cytosol]

93. Ethanesulfonate transport via ABC system (periplasm)
   Ethanesulfonate [periplasm] + ATP C10H12N5O13P3 [cytosol] + H2O [cytosol] → Ethanesulfonate [cytosol] + ADP C10H12N5O10P2 [cytosol] + H+ [cytosol] + Phosphate [cytosol]

94. Ethanol reversible transport via proton symport (periplasm)
   Ethanol [periplasm] + H+ [periplasm] ⇌ Ethanol [cytosol] + H+ [cytosol]

95. Fructose-6-phosphate transport via phosphate antiport (periplasm)
   D-Fructose 6-phosphate [periplasm] + 2 Phosphate [cytosol] → D-Fructose 6-phosphate [cytosol] + 2 Phosphate [periplasm]

96. Formaldehyde transport via diffusion (periplasm)
   Formaldehyde [periplasm] ⇌ Formaldehyde [cytosol]

97. Enterochelin transport (secretion)
   Enterochelin [cytosol] + H+ [periplasm] → Enterochelin [periplasm] + H+ [cytosol]

98. Fructoselysine transport via proton symport (periplasm)
   Fructoselysine [periplasm] + H+ [periplasm] → Fructoselysine [cytosol] + H+ [cytosol]

99. Fructose transport via PEP:Pyr PTS (f6p generating) (periplasm)
   D-Fructose [periplasm] + Phosphoenolpyruvate [cytosol] → D-Fructose 6-phosphate [cytosol] + Pyruvate [cytosol]

100. D-fructose transport via PEP:Pyr PTS (periplasm)
   D-Fructose [periplasm] + Phosphoenolpyruvate [cytosol] → D-Fructose 1-phosphate [cytosol] + Pyruvate [cytosol]

101. D-fructuronate transport via proton symport, reversible (periplasm)
   D-Fructuronate [periplasm] + H+ [periplasm] ⇌ D-Fructuronate [cytosol] + H+ [cytosol]

102. L-fucose transport via proton symport (periplasm)
   fuc-L [periplasm] + H+ [periplasm] ⇌ fuc-L [cytosol] + H+ [cytosol]

103. Fumarate transport via proton symport (2 H) (periplasm)
   Fumarate [periplasm] + 2 H+ [periplasm] → Fumarate [cytosol] + 2 H+ [cytosol]

104. Succinate:fumarate antiporter (periplasm)
   Fumarate [periplasm] + Succinate [cytosol] ⇌ Fumarate [cytosol] + Succinate [periplasm]

105. Succinate transport via proton symport (2 H) (periplasm)
   2 H+ [periplasm] + Succinate [periplasm] → 2 H+ [cytosol] + Succinate [cytosol]

106. Citrate transport via succinate antiport (periplasm)
   Citrate [periplasm] + Succinate [cytosol] → Succinate [periplasm] + Citrate [cytosol]

107. Succintate transport via proton symport (3 H) (periplasm)
   3 H+ [periplasm] + Succinate [periplasm] → 3 H+ [cytosol] + Succinate [cytosol]

108. Succinate transport out via proton antiport (periplasm)
   H+ [periplasm] + Succinate [cytosol] → H+ [cytosol] + Succinate [periplasm]

109. Tartrate/succinate antiporter (periplasm)
   tartr-L [periplasm] + Succinate [cytosol] ⇌ Succinate [periplasm] + tartr-L [cytosol]

110. Fumarate transport via proton symport (3 H) (periplasm)
   Fumarate [periplasm] + 3 H+ [periplasm] → Fumarate [cytosol] + 3 H+ [cytosol]

111. Sn-glycerol-3-phosphocholine transport via ABC system (periplasm)
   Sn-Glycero-3-phosphocholine [periplasm] + ATP C10H12N5O13P3 [cytosol] + H2O [cytosol] → Sn-Glycero-3-phosphocholine [cytosol] + ADP C10H12N5O10P2 [cytosol] + H+ [cytosol] + Phosphate [cytosol]

112. Sn-glycerol-3-phosphoethanolamine transport via ABC system (periplasm)
   Sn-Glycero-3-phosphoethanolamine [periplasm] + ATP C10H12N5O13P3 [cytosol] + H2O [cytosol] → Sn-Glycero-3-phosphoethanolamine [cytosol] + ADP C10H12N5O10P2 [cytosol] + H+ [cytosol] + Phosphate [cytosol]

113. Sn-glycerol-3-phosphoglycerol transport via ABC system (periplasm)
   Glycerophosphoglycerol [periplasm] + ATP C10H12N5O13P3 [cytosol] + H2O [cytosol] → Glycerophosphoglycerol [cytosol] + ADP C10H12N5O10P2 [cytosol] + H+ [cytosol] + Phosphate [cytosol]

114. Sn-glycerol-3-phosphoethanolamine transport via ABC system (periplasm)
   Sn-Glycero-3-phospho-1-inositol [periplasm] + ATP C10H12N5O13P3 [cytosol] + H2O [cytosol] → Sn-Glycero-3-phospho-1-inositol [cytosol] + ADP C10H12N5O10P2 [cytosol] + H+ [cytosol] + Phosphate [cytosol]

115. Sn-glycerol-3-phosphoserine transport via ABC system (periplasm)
   Glycerophosphoserine [periplasm] + ATP C10H12N5O13P3 [cytosol] + H2O [cytosol] → Glycerophosphoserine [cytosol] + ADP C10H12N5O10P2 [cytosol] + H+ [cytosol] + Phosphate [cytosol]

116. Glucose-6-phosphate transport via phosphate antiport (periplasm)
   D-Glucose 6-phosphate [periplasm] + 2 Phosphate [cytosol] → D-Glucose 6-phosphate [cytosol] + 2 Phosphate [periplasm]

117. D-galactose transport via ABC system (periplasm), EC 3.6.3.17
   ATP C10H12N5O13P3 [cytosol] + D-Galactose [periplasm] + H2O [cytosol] → D-Galactose [cytosol] + ADP C10H12N5O10P2 [cytosol] + H+ [cytosol] + Phosphate [cytosol]

118. L-galactonate transport via proton symport (periplasm)
   galctn-L [periplasm] + H+ [periplasm] → galctn-L [cytosol] + H+ [cytosol]

119. D-galactonate transport via proton symport (periplasm)
   galctn-D [periplasm] + H+ [periplasm] → galctn-D [cytosol] + H+ [cytosol]

120. D-galactarte transport via proton symport, reversible (periplasm)
   galct-D [periplasm] + H+ [periplasm] ⇌ galct-D [cytosol] + H+ [cytosol]

121. D-galactose transport in via proton symport (periplasm)
   D-Galactose [periplasm] + H+ [periplasm] → D-Galactose [cytosol] + H+ [cytosol]

122. Galactitol transport via PEP:Pyr PTS (periplasm)
   Galactitol [periplasm] + Phosphoenolpyruvate [cytosol] → Galactitol 1-phosphate [cytosol] + Pyruvate [cytosol]

123. D-galacturonate transport via proton symport, reversible (periplasm)
   D-Galacturonate [periplasm] + H+ [periplasm] ⇌ D-Galacturonate [cytosol] + H+ [cytosol]

124. D-Glucosamine 6-phosphate transport via phosphate antiport (periplasm)
   D-Glucosamine 6-phosphate [periplasm] + 2 Phosphate [cytosol] → D-Glucosamine 6-phosphate [cytosol] + 2 Phosphate [periplasm]

125. D-glucosamine transport via PEP:Pyr PTS (periplasm)
   D-Glucosamine [periplasm] + Phosphoenolpyruvate [cytosol] → D-Glucosamine 6-phosphate [cytosol] + Pyruvate [cytosol]

126. D-glucose transport via ABC system (periplasm), EC 3.6.3.17
   ATP C10H12N5O13P3 [cytosol] + glc-D [periplasm] + H2O [cytosol] → ADP C10H12N5O10P2 [cytosol] + glc-D [cytosol] + H+ [cytosol] + Phosphate [cytosol]

127. D-gluconate transport via proton symport, reversible (periplasm)
   D-Gluconate [periplasm] + H+ [periplasm] ⇌ D-Gluconate [cytosol] + H+ [cytosol]

128. D-glucose transport via PEP:Pyr PTS (periplasm)
   glc-D [periplasm] + Phosphoenolpyruvate [cytosol] → D-Glucose 6-phosphate [cytosol] + Pyruvate [cytosol]

129. D-glucarate transport via proton symport, reversible (periplasm)
   D-Glucarate [periplasm] + H+ [periplasm] ⇌ D-Glucarate [cytosol] + H+ [cytosol]

130. D-glucose transport in via proton symport (periplasm)
   glc-D [periplasm] + H+ [periplasm] → glc-D [cytosol] + H+ [cytosol]

131. D-glucuronate transport via proton symport, reversible (periplasm)
   D-Glucuronate [periplasm] + H+ [periplasm] ⇌ D-Glucuronate [cytosol] + H+ [cytosol]

132. L-glutamine transport via ABC system (periplasm), EC 3.6.3.21
   gln-L [periplasm] + ATP C10H12N5O13P3 [cytosol] + H2O [cytosol] → ADP C10H12N5O10P2 [cytosol] + gln-L [cytosol] + H+ [cytosol] + Phosphate [cytosol]

133. L-glutamate transport via ABC system (periplasm), EC 3.6.3.21
   glu-L [periplasm] + ATP C10H12N5O13P3 [cytosol] + H2O [cytosol] → ADP C10H12N5O10P2 [cytosol] + glu-L [cytosol] + H+ [cytosol] + Phosphate [cytosol]

134. 4-aminobutyrate/glutamate antiport (periplasm)
   4-Aminobutanoate [cytosol] + glu-L [periplasm] ⇌ 4-Aminobutanoate [periplasm] + glu-L [cytosol]

135. 4-aminobutyrate transport in via proton symport (periplasm)
   4-Aminobutanoate [periplasm] + H+ [periplasm] → 4-Aminobutanoate [cytosol] + H+ [cytosol]

136. L-glutamate transport via proton symport, reversible (periplasm)
   glu-L [periplasm] + H+ [periplasm] ⇌ glu-L [cytosol] + H+ [cytosol]

137. Na+/glutamate symport (periplasm)
   glu-L [periplasm] + Sodium [periplasm] → glu-L [cytosol] + Sodium [cytosol]

138. Glyceraldehyde facilitated diffusion (periplasm)
   D-Glyceraldehyde [periplasm] ⇌ D-Glyceraldehyde [cytosol]

139. Glycine betaine transport via ABC system (periplasm)
   Glycine betaine [periplasm] + ATP C10H12N5O13P3 [cytosol] + H2O [cytosol] → ADP C10H12N5O10P2 [cytosol] + Glycine betaine [cytosol] + H+ [cytosol] + Phosphate [cytosol]

140. Glycine betaine transport via proton symport (periplasm)
   Glycine betaine [periplasm] + H+ [periplasm] → Glycine betaine [cytosol] + H+ [cytosol]

141. Sn-Glycerol 3-phosphate transport via ABC system (periplasm), EC 3.6.3.20
   Glycerol 3-phosphate [periplasm] + ATP C10H12N5O13P3 [cytosol] + H2O [cytosol] → ADP C10H12N5O10P2 [cytosol] + Glycerol 3-phosphate [cytosol] + H+ [cytosol] + Phosphate [cytosol]

142. Glycerol-3-phosphate : phosphate antiporter (periplasm)
   Glycerol 3-phosphate [periplasm] + Phosphate [cytosol] → Glycerol 3-phosphate [cytosol] + Phosphate [periplasm]

143. D-glycerate transport via proton symport, reversible (periplasm)
   (R)-Glycerate [periplasm] + H+ [periplasm] ⇌ (R)-Glycerate [cytosol] + H+ [cytosol]

144. Glycolate transport via proton symport, reversible (periplasm)
   Glycolate C2H3O3 [periplasm] + H+ [periplasm] ⇌ Glycolate C2H3O3 [cytosol] + H+ [cytosol]

145. Glycolate transport via sodium symport (periplasm)
   Glycolate C2H3O3 [periplasm] + Sodium [periplasm] → Glycolate C2H3O3 [cytosol] + Sodium [cytosol]

146. Glycerol transport via channel (periplasm)
   Glycerol [cytosol] ⇌ Glycerol [periplasm]

147. Glycine transport in via proton symport (periplasm)
   Glycine [periplasm] + H+ [periplasm] → Glycine [cytosol] + H+ [cytosol]

148. Glycine transport in via sodium symport (periplasm)
   Glycine [periplasm] + Sodium [periplasm] → Glycine [cytosol] + Sodium [cytosol]

149. Guanosine transport in via proton symport (periplasm)
   Guanosine [periplasm] + H+ [periplasm] → Guanosine [cytosol] + H+ [cytosol]

150. Guanine transport in via proton symport (periplasm)
   Guanine [periplasm] + H+ [periplasm] → Guanine [cytosol] + H+ [cytosol]

151. Guanine transport via diffusion (periplasm)
   Guanine [periplasm] ⇌ Guanine [cytosol]

152. H2O transport via diffusion (periplasm)
   H2O [periplasm] ⇌ H2O [cytosol]

153. H2s transport (periplasm)
   Hydrogen sulfide [cytosol] → Hydrogen sulfide [periplasm]

154. Hydrogen transport diffusion (periplasm)
   Hydrogen [periplasm] ⇌ Hydrogen [cytosol]

155. 3-hydroxycinnamic acid transport via proton symport, reversible (periplasm)
   3-hydroxycinnamic acid [periplasm] + H+ [periplasm] ⇌ 3-hydroxycinnamic acid [cytosol] + H+ [cytosol]

156. Hexanoate transport via proton symport, reversible (periplasm)
   H+ [periplasm] + Hexanoate (n-C6:0) [periplasm] ⇌ H+ [cytosol] + Hexanoate (n-C6:0) [cytosol]

157. L-histidine transport via ABC system (periplasm), EC 3.6.3.21
   his-L [periplasm] + ATP C10H12N5O13P3 [cytosol] + H2O [cytosol] → his-L [cytosol] + ADP C10H12N5O10P2 [cytosol] + H+ [cytosol] + Phosphate [cytosol]

158. L-histidine reversible transport via proton symport (periplasm)
   H+ [periplasm] + his-L [periplasm] ⇌ H+ [cytosol] + his-L [cytosol]

159. L-homoserineserine efflux via proton symport
   hom-L [cytosol] + H+ [periplasm] → hom-L [periplasm] + H+ [cytosol]

160. 3-(3-hydroxyphenyl)propionate transport via proton symport, reversible (periplasm)
   3-(3-hydroxy-phenyl)propionate [periplasm] + H+ [periplasm] ⇌ 3-(3-hydroxy-phenyl)propionate [cytosol] + H+ [cytosol]